# Cardiolipin Biosynthesis CL(18:3(9Z,12Z,15Z)/18:3(9Z,12Z,15Z)/18:3(9Z,12Z,15Z)/20:1(13Z)) (SMP0082110, PW083126)

Organism: Arabidopsis thaliana
Category: Metabolite Pathway / Metabolic

## Summary
Cardiolipin (CL) is an important component of the inner mitochondrial membrane, and it is essential for the optimal function of numerous enzymes that are involved in mitochondrial energy metabolism (Wikipedia). Cardiolipin biosynthesis occurs mainly in the mitochondria. All membrane-localized enzymes are coloured dark green in the image. First, dihydroxyacetone phosphate (or glycerone phosphate) from glycolysis is used by the chloroplastic enzyme glycerol-3-phosphate dehydrogenase [NAD(+)] to synthesize sn-glycerol 3-phosphate. Second, the mitochondrial enzyme glycerol-3-phosphate acyltransferase esterifies an acyl-group to the sn-1 position of sn-glycerol 3-phosphate to form 1-acyl-sn-glycerol 3-phosphate (lysophosphatidic acid or LPA). Third, the enzyme 1-acyl-sn-glycerol-3-phosphate acyltransferase converts LPA into phosphatidic acid (PA or 1,2-diacyl-sn-glycerol 3-phosphate) by esterifying an acyl-group to the sn-2 position of the glycerol backbone. PA is then transferred to the inner mitochondrial membrane to continue cardiolipin synthesis. Fourth, magnesium-dependent phosphatidate cytidylyltransferase catalyzes the conversion of PA into CDP-diacylglycerol. Fifth, CDP-diacylglycerol--glycerol-3-phosphate 3-phosphatidyltransferase synthesizes phosphatidylglycerophosphate (PGP). Sixth, phosphatidylglycerophosphatase and protein-tyrosine phosphatase dephosphorylates PGP to form phosphatidylglycerol (PG). Last, cardiolipin synthase catalyzes the synthesis of cardiolipin by transferring a phosphatidyl group from a second CDP-diacylglycerol to PG. It requires a divalent metal cation cofactor.

## Reactions
1. NADH + Dihydroxyacetone phosphate + Hydrogen Ion => NAD + Glycerol 3-phosphate; catalysed by Glycerol-3-phosphate dehydrogenase [NAD(+)], chloroplastic (DHAPRD)
2. alpha-Linolenoyl-CoA + Glycerol 3-phosphate => Coenzyme A + LPA(18:3(9Z,12Z,15Z)/0:0); catalysed by glycerol-3-phosphate acyltransferase 1 (GPAT1)
3. alpha-Linolenoyl-CoA + LPA(18:3(9Z,12Z,15Z)/0:0) => Coenzyme A + PA(18:3(9Z,12Z,15Z)/18:3(9Z,12Z,15Z)); catalysed by 1-acyl-sn-glycerol-3-phosphate acyltransferase 3 (LPAT3)
4. Transport: PA(18:3(9Z,12Z,15Z)/18:3(9Z,12Z,15Z)) [Mitochondrial Outer Membrane] => PA(18:3(9Z,12Z,15Z)/18:3(9Z,12Z,15Z)) [Mitochondrial Inner Membrane]
5. Cytidine triphosphate + PA(18:3(9Z,12Z,15Z)/18:3(9Z,12Z,15Z)) => CDP-DG(18:3(9Z,12Z,15Z)/18:3(9Z,12Z,15Z)) + Pyrophosphate; catalysed by Phosphatidate cytidylyltransferase 1 (CDS1); EC 2.7.7.41
6. CDP-DG(18:3(9Z,12Z,15Z)/18:3(9Z,12Z,15Z)) + Glycerol 3-phosphate => Cytidine monophosphate + PGP(18:3(9Z,12Z,15Z)/18:3(9Z,12Z,15Z)); catalysed by CDP-diacylglycerol--glycerol-3-phosphate 3-phosphatidyltransferase 1, chloroplastic (PGP1); EC 2.7.8.5
7. Water + PGP(18:3(9Z,12Z,15Z)/18:3(9Z,12Z,15Z)) => PG(18:3(9Z,12Z,15Z)/18:3(9Z,12Z,15Z)) + Phosphate; catalysed by Putative dual specificity protein phosphatase DSP8 (AT2G35680)
8. CDP-DG(18:3(9Z,12Z,15Z)/20:1(13Z)) + PG(18:3(9Z,12Z,15Z)/18:3(9Z,12Z,15Z)) => Cytidine monophosphate + CL(18:3(9Z,12Z,15Z)/18:3(9Z,12Z,15Z)/18:3(9Z,12Z,15Z)/20:1(13Z)); catalysed by Cardiolipin synthase (CMP-forming), mitochondrial (CLS)

## Linked pathways
Glycolysis via Dihydroxyacetone phosphate

## Proteins
Cardiolipin synthase (CMP-forming), mitochondrial (CLS, Q93YW7); Phosphatidate cytidylyltransferase 1 (CDS1, O04928); 1-acyl-sn-glycerol-3-phosphate acyltransferase 3 (LPAT3, Q9SYC8); Putative dual specificity protein phosphatase DSP8 (AT2G35680, Q9ZQP1); glycerol-3-phosphate acyltransferase 1 (GPAT1, Q9SHJ5); CDP-diacylglycerol--glycerol-3-phosphate 3-phosphatidyltransferase 1, chloroplastic (PGP1, O80952); Glycerol-3-phosphate dehydrogenase [NAD(+)] 1, chloroplastic (DHAPRD, Q9SCX9)

## Metabolites
CDP-DG(18:3(9Z,12Z,15Z)/18:3(9Z,12Z,15Z)); CDP-DG(18:3(9Z,12Z,15Z)/20:1(13Z)); CL(18:3(9Z,12Z,15Z)/18:3(9Z,12Z,15Z)/18:3(9Z,12Z,15Z)/20:1(13Z)); Coenzyme A; Cytidine monophosphate; Cytidine triphosphate; Dihydroxyacetone phosphate; Glycerol 3-phosphate; Hydrogen Ion; LPA(18:3(9Z,12Z,15Z)/0:0); NAD; NADH; PA(18:3(9Z,12Z,15Z)/18:3(9Z,12Z,15Z)); PG(18:3(9Z,12Z,15Z)/18:3(9Z,12Z,15Z)); PGP(18:3(9Z,12Z,15Z)/18:3(9Z,12Z,15Z)); Phosphate; Pyrophosphate; Water; alpha-Linolenoyl-CoA

## References
PMID 22409430, PMID 22303259, PMID 9628582, PMID 27862469, PMID 14593172, PMID 12897259, PMID 11130712, PMID 14993207, PMID 9085581, PMID 12068104, PMID 10617197